Pathway: Methane metabolism - Methanosarcina sp. Kolksee
KEGG pathway mek00680
Organism: Methanosarcina sp. Kolksee (Prokaryotes > Archaea > Methanobacteriota > Methanosarcina)
Genes are placed on KEGG's reference pathway by orthology. The organism may not use every step.
Class: Metabolism > Energy metabolism

Methane is metabolized principally by methanotrophs and methanogens in the global carbon cycle. Methanotrophs consume methane as the only source of carbon, while methanogens produce methane as a metabolic byproduct. Methylotrophs, which are microorganisms that can obtain energy for growth by oxidizing one-carbon compounds, such as methanol and methane, are situated between methanotrophs and methanogens. Methanogens can obtain energy for growth by converting a limited number of substrates to methane under anaerobic conditions. Three types of methanogenic pathways are known: CO2 to methane, methanol to methane, and acetate to methane. Methanogens use 2-mercaptoethanesulfonate (CoM; coenzyme M) as the terminal methyl carrier in methanogenesis and have four enzymes for CoM biosynthesis. Coenzyme B-Coenzyme M heterodisulfide reductase (Hdr), requiring for the final reaction steps of methanogenic pathway, is divided into two types: cytoplasmic HdrABC in most methanogens and membrane-bound HdrED in Methanosarcina species. In methanotrophs and methyltrophs methane is oxidized to form formaldehyde, which is at the diverging point for further oxidation to CO2 for energy source and assimilation for biosynthesis. There are three pathways that convert formaldehyde to C2 or C3 compounds: serine pathway, ribulose monophosphate pathway, and xylulose monophosphate pathway. The first two pathways are found in prokaryotes and the third is found in yeast. As a special case of methylotrophs, various amines can be used as carbon sources in trimethylamine metabolism.

Methanogenesis, CO2 => methane (module M00567, complete in this genome)
1) CO2 => Formylmethanofuran. Formylmethanofuran + 2 Oxidized ferredoxin + H2O <=> Methanofuran + 2 Reduced ferredoxin + CO2 + 2 H+ (R03015, EC 1.2.7.12). Catalysed by formylmethanofuran dehydrogenase subunit A: MSKOL_0437, MSKOL_2691, MSKOL_3268; formylmethanofuran dehydrogenase subunit B: MSKOL_0436, MSKOL_1945, MSKOL_2694, MSKOL_2715, MSKOL_3271; formylmethanofuran dehydrogenase subunit C: MSKOL_0438, MSKOL_2692, MSKOL_3269; formylmethanofuran dehydrogenase subunit D: MSKOL_0435, MSKOL_1946, MSKOL_2693, MSKOL_3270; 4Fe-4S ferredoxin: MSKOL_1718, MSKOL_2690, MSKOL_3267; 4Fe-4S ferredoxin: MSKOL_1944; formylmethanofuran dehydrogenase subunit E: MSKOL_2689, MSKOL_3051, MSKOL_3266.
2) Formylmethanofuran => 5-Formyl-5,6,7,8-tetrahydromethanopterin. Formylmethanofuran + 5,6,7,8-Tetrahydromethanopterin <=> Methanofuran + 5-Formyl-5,6,7,8-tetrahydromethanopterin (R03390, EC 2.3.1.101). Catalysed by formylmethanofuran--tetrahydromethanopterin N-formyltransferase: MSKOL_3473.
3) 5-Formyl-5,6,7,8-tetrahydromethanopterin <=> 5,10-Methenyltetrahydromethanopterin. 5,10-Methenyltetrahydromethanopterin + H2O <=> 5-Formyl-5,6,7,8-tetrahydromethanopterin + H+ (R03464, EC 3.5.4.27). Catalysed by methenyltetrahydromethanopterin cyclohydrolase: MSKOL_1225.
4) 5,10-Methenyltetrahydromethanopterin => 5,10-Methylenetetrahydromethanopterin. 5,10-Methylenetetrahydromethanopterin + Coenzyme F420 + H+ <=> 5,10-Methenyltetrahydromethanopterin + Reduced coenzyme F420 (R04456, EC 1.5.98.1). Catalysed by methylenetetrahydromethanopterin dehydrogenase: MSKOL_0171.
5) 5,10-Methylenetetrahydromethanopterin => 5-Methyl-5,6,7,8-tetrahydromethanopterin. 5,10-Methylenetetrahydromethanopterin + Reduced coenzyme F420 <=> 5-Methyl-5,6,7,8-tetrahydromethanopterin + Coenzyme F420 (R04464, EC 1.5.98.2). Catalysed by 5,10-methylenetetrahydromethanopterin reductase: MSKOL_0657.
6) 5-Methyl-5,6,7,8-tetrahydromethanopterin + Coenzyme M <=> 2-(Methylthio)ethanesulfonate. 5-Methyl-5,6,7,8-tetrahydromethanopterin + Coenzyme M + 2 Sodium cation(side 1) <=> 5,6,7,8-Tetrahydromethanopterin + 2-(Methylthio)ethanesulfonate + 2 Sodium cation(side 2) (R04347, EC 7.2.1.4). Catalysed by tetrahydromethanopterin S-methyltransferase subunit A: MSKOL_0272, MSKOL_0388, MSKOL_0709; tetrahydromethanopterin S-methyltransferase subunit B: MSKOL_0271; tetrahydromethanopterin S-methyltransferase subunit C: MSKOL_0270; tetrahydromethanopterin S-methyltransferase subunit D: MSKOL_0269; tetrahydromethanopterin S-methyltransferase subunit E: MSKOL_0268; tetrahydromethanopterin S-methyltransferase subunit F: MSKOL_0273; tetrahydromethanopterin S-methyltransferase subunit G: MSKOL_0274; tetrahydromethanopterin S-methyltransferase subunit H: MSKOL_0275, MSKOL_0710.
7) 2-(Methylthio)ethanesulfonate + Coenzyme B => Methane + Coenzyme M 7-mercaptoheptanoylthreonine-phosphate heterodisulfide. Coenzyme B + 2-(Methylthio)ethanesulfonate <=> Coenzyme M 7-mercaptoheptanoylthreonine-phosphate heterodisulfide + Methane (R04541, EC 2.8.4.1). Catalysed by methyl-coenzyme M reductase alpha subunit: MSKOL_3374; methyl-coenzyme M reductase beta subunit: MSKOL_3378; methyl-coenzyme M reductase gamma subunit: MSKOL_3375.
8) Coenzyme M 7-mercaptoheptanoylthreonine-phosphate heterodisulfide => Coenzyme B + Coenzyme M. Coenzyme B + Coenzyme M + 2 Oxidized ferredoxin <=> Coenzyme M 7-mercaptoheptanoylthreonine-phosphate heterodisulfide + 2 Reduced ferredoxin + 2 H+ (R11931, EC 1.8.7.3). Catalysed by heterodisulfide reductase subunit A2: MSKOL_1717; heterodisulfide reductase subunit B2: MSKOL_3182; heterodisulfide reductase subunit C2: MSKOL_3183; heterodisulfide reductase subunit A1: MSKOL_2782; heterodisulfide reductase subunit B1: MSKOL_2780; heterodisulfide reductase subunit C1: MSKOL_2781. Alternatively: Coenzyme M 7-mercaptoheptanoylthreonine-phosphate heterodisulfide + Dihydromethanophenazine <=> Coenzyme B + Coenzyme M + Methanophenazine (R04540, EC 1.8.98.1). Catalysed by heterodisulfide reductase subunit D: MSKOL_2764; heterodisulfide reductase subunit E: MSKOL_2763. Alternatively: Coenzyme B + Coenzyme M + 2 Coenzyme F420 + 2 Reduced ferredoxin + 2 H+ <=> Coenzyme M 7-mercaptoheptanoylthreonine-phosphate heterodisulfide + 2 Reduced coenzyme F420 + 2 Oxidized ferredoxin (R11928, EC 1.8.98.4). Catalysed by heterodisulfide reductase subunit A2: MSKOL_1717; heterodisulfide reductase subunit B2: MSKOL_3182; heterodisulfide reductase subunit C2: MSKOL_3183. Alternatively: Coenzyme B + Coenzyme M + 2 Reduced ferredoxin + 2 H+ <=> Coenzyme M 7-mercaptoheptanoylthreonine-phosphate heterodisulfide + 2 Oxidized ferredoxin + 2 Hydrogen (R11943, EC 1.8.98.5). Catalysed by heterodisulfide reductase subunit A2: MSKOL_1717; heterodisulfide reductase subunit B2: MSKOL_3182; heterodisulfide reductase subunit C2: MSKOL_3183. Alternatively: Coenzyme B + Coenzyme M + 2 Reduced ferredoxin + 2 CO2 + 2 H+ <=> Coenzyme M 7-mercaptoheptanoylthreonine-phosphate heterodisulfide + 2 Oxidized ferredoxin + 2 Formate (R11944, EC 1.8.98.6). Catalysed by heterodisulfide reductase subunit A2: MSKOL_1717; heterodisulfide reductase subunit B2: MSKOL_3182; heterodisulfide reductase subunit C2: MSKOL_3183.

Methanogenesis, acetate => methane (module M00357, complete in this genome)
1) Acetate <=> Acetyl phosphate. ATP + Acetate <=> ADP + Acetyl phosphate (R00315, EC 2.7.2.1). Catalysed by acetate kinase: MSKOL_2631.
2) Acetyl phosphate <=> Acetyl-CoA. Acetyl-CoA + Orthophosphate <=> CoA + Acetyl phosphate (R00230, EC 2.3.1.8). Catalysed by phosphate acetyltransferase: MSKOL_2630.
Alternative to steps 1-2: Acetate <=> Acetyl-CoA. ATP + Acetate + CoA <=> AMP + Diphosphate + Acetyl-CoA (R00235, EC 6.2.1.1). Catalysed by acetyl-CoA synthetase: MSKOL_1229.
3) Acetyl-CoA => 5-Methyl-5,6,7,8-tetrahydromethanopterin. Acetyl-CoA + 5,6,7,8-Tetrahydromethanopterin <=> CoA + 5-Methyl-5,6,7,8-tetrahydromethanopterin + CO (R09096). Catalysed by acetyl-CoA decarbonylase/synthase, CODH/ACS complex subunit beta: MSKOL_0965, MSKOL_3022; acetyl-CoA decarbonylase/synthase, CODH/ACS complex subunit delta: MSKOL_0963, MSKOL_3024; acetyl-CoA decarbonylase/synthase, CODH/ACS complex subunit gamma: MSKOL_0962, MSKOL_3025.
4) 5-Methyl-5,6,7,8-tetrahydromethanopterin + Coenzyme M <=> 2-(Methylthio)ethanesulfonate. Reaction R04347 (MSKOL_0272, MSKOL_0388, MSKOL_0709, MSKOL_0271, MSKOL_0270, MSKOL_0269, MSKOL_0268, MSKOL_0273, MSKOL_0274, MSKOL_0275, MSKOL_0710), as in step 6 of module M00567.
5) 2-(Methylthio)ethanesulfonate + Coenzyme B => Methane + Coenzyme M 7-mercaptoheptanoylthreonine-phosphate heterodisulfide. Reaction R04541 (MSKOL_3374, MSKOL_3378, MSKOL_3375), as in step 7 of module M00567.
6) Coenzyme M 7-mercaptoheptanoylthreonine-phosphate heterodisulfide => Coenzyme B + Coenzyme M. Reaction R11931 (MSKOL_1717, MSKOL_3182, MSKOL_3183, MSKOL_2782, MSKOL_2780, MSKOL_2781), as in step 8 of module M00567. Alternatively: Reaction R04540 (MSKOL_2764, MSKOL_2763), as in step 8 of module M00567. Alternatively: Reaction R11928 (MSKOL_1717, MSKOL_3182, MSKOL_3183), as in step 8 of module M00567. Alternatively: Reaction R11943 (MSKOL_1717, MSKOL_3182, MSKOL_3183), as in step 8 of module M00567. Alternatively: Reaction R11944 (MSKOL_1717, MSKOL_3182, MSKOL_3183), as in step 8 of module M00567.

Methanogenesis, methylamine/dimethylamine/trimethylamine => methane (module M00563, complete in this genome)
1) Methylamine => 2-(Methylthio)ethanesulfonate. Methylamine + Coenzyme M <=> Ammonia + 2-(Methylthio)ethanesulfonate (R09998, EC 2.1.1.247, 2.1.1.248). Catalysed by [methyl-Co(III) methylamine-specific corrinoid protein]:coenzyme M methyltransferase: MSKOL_3324; methylamine---corrinoid protein Co-methyltransferase: MSKOL_1876, MSKOL_3326; monomethylamine corrinoid protein: MSKOL_1875, MSKOL_3325.
2) New starting compound: Dimethylamine => 2-(Methylthio)ethanesulfonate. Dimethylamine + Coenzyme M <=> 2-(Methylthio)ethanesulfonate + Methylamine (R09999, EC 2.1.1.247, 2.1.1.249). Catalysed by [methyl-Co(III) methylamine-specific corrinoid protein]:coenzyme M methyltransferase: MSKOL_3324; dimethylamine---corrinoid protein Co-methyltransferase: MSKOL_0466, MSKOL_1170, MSKOL_1883; dimethylamine corrinoid protein: MSKOL_0461, MSKOL_1171, MSKOL_1884.
3) New starting compound: Trimethylamine => 2-(Methylthio)ethanesulfonate. Trimethylamine + Coenzyme M <=> 2-(Methylthio)ethanesulfonate + Dimethylamine (R09124, EC 2.1.1.247, 2.1.1.250). Catalysed by [methyl-Co(III) methylamine-specific corrinoid protein]:coenzyme M methyltransferase: MSKOL_3324; trimethylamine---corrinoid protein Co-methyltransferase: MSKOL_0462; trimethylamine corrinoid protein: MSKOL_0463.
4) 2-(Methylthio)ethanesulfonate + Coenzyme B => Methane + Coenzyme M 7-mercaptoheptanoylthreonine-phosphate heterodisulfide. Reaction R04541 (MSKOL_3374, MSKOL_3378, MSKOL_3375), as in step 7 of module M00567.
5) Coenzyme M 7-mercaptoheptanoylthreonine-phosphate heterodisulfide => Coenzyme B. Reaction R11931 (MSKOL_1717, MSKOL_3182, MSKOL_3183, MSKOL_2782, MSKOL_2780, MSKOL_2781), as in step 8 of module M00567. Alternatively: Reaction R04540 (MSKOL_2764, MSKOL_2763), as in step 8 of module M00567. Alternatively: Reaction R11928 (MSKOL_1717, MSKOL_3182, MSKOL_3183), as in step 8 of module M00567. Alternatively: Reaction R11943 (MSKOL_1717, MSKOL_3182, MSKOL_3183), as in step 8 of module M00567. Alternatively: Reaction R11944 (MSKOL_1717, MSKOL_3182, MSKOL_3183), as in step 8 of module M00567.

2-Oxocarboxylic acid chain extension, 2-oxoglutarate => 2-oxoadipate => 2-oxopimelate => 2-oxosuberate (module M00608, complete in this genome)
1) 2-Oxoglutarate + Acetyl-CoA => (R)-2-Hydroxybutane-1,2,4-tricarboxylate. Acetyl-CoA + H2O + 2-Oxoglutarate <=> (R)-2-Hydroxybutane-1,2,4-tricarboxylate + CoA (R00271, EC 2.3.3.14). Catalysed by methanogen homocitrate synthase: MSKOL_2008.
2) (R)-2-Hydroxybutane-1,2,4-tricarboxylate => (Z)-But-1-ene-1,2,4-tricarboxylate. (R)-2-Hydroxybutane-1,2,4-tricarboxylate <=> (Z)-But-1-ene-1,2,4-tricarboxylate + H2O (R03444, EC 4.2.1.114). Catalysed by methanogen homoaconitase large subunit: MSKOL_1122; methanogen homoaconitase small subunit: MSKOL_0668, MSKOL_2220.
3) (Z)-But-1-ene-1,2,4-tricarboxylate => Homoisocitrate. Homoisocitrate <=> (Z)-But-1-ene-1,2,4-tricarboxylate + H2O (R04371, EC 4.2.1.114). Catalysed by methanogen homoaconitase large subunit: MSKOL_1122; methanogen homoaconitase small subunit: MSKOL_0668, MSKOL_2220.
Alternative to steps 2-3: (R)-2-Hydroxybutane-1,2,4-tricarboxylate <=> Homoisocitrate (R09720, EC 4.2.1.114). Catalysed by methanogen homoaconitase large subunit: MSKOL_1122; methanogen homoaconitase small subunit: MSKOL_0668, MSKOL_2220.
4) Homoisocitrate => 2-Oxoadipate. Homoisocitrate + NAD+ <=> 2-Oxoadipate + CO2 + NADH + H+ (R01934, EC 1.1.1.87). Catalysed by methanogen homoisocitrate dehydrogenase: MSKOL_0664.
5) 2-Oxoadipate + Acetyl-CoA => (R)-(Homo)2-citrate. 2-Oxoadipate + Acetyl-CoA + H2O <=> (R)-(Homo)2-citrate + CoA (R08331, EC 2.3.3.-). Catalysed by methanogen homocitrate synthase: MSKOL_2008.
6) (R)-(Homo)2-citrate => cis-(Homo)2-aconitate. (R)-(Homo)2-citrate <=> cis-(Homo)2-aconitate + H2O (R10392, EC 4.2.1.114). Catalysed by methanogen homoaconitase large subunit: MSKOL_1122; methanogen homoaconitase small subunit: MSKOL_0668, MSKOL_2220.
7) cis-(Homo)2-aconitate => (-)-threo-Iso(homo)2-citrate. cis-(Homo)2-aconitate + H2O <=> (-)-threo-Iso(homo)2-citrate (R10393, EC 4.2.1.114). Catalysed by methanogen homoaconitase large subunit: MSKOL_1122; methanogen homoaconitase small subunit: MSKOL_0668, MSKOL_2220.
Alternative to steps 6-7: (R)-(Homo)2-citrate <=> (-)-threo-Iso(homo)2-citrate (R10391, EC 4.2.1.114). Catalysed by methanogen homoaconitase large subunit: MSKOL_1122; methanogen homoaconitase small subunit: MSKOL_0668, MSKOL_2220.
8) (-)-threo-Iso(homo)2-citrate => 2-Oxopimelate. (-)-threo-Iso(homo)2-citrate + NAD+ <=> 2-Oxopimelate + CO2 + NADH + H+ (R08214, EC 1.1.1.-). Catalysed by methanogen homoisocitrate dehydrogenase: MSKOL_0664.
9) 2-Oxopimelate + Acetyl-CoA => (R)-(Homo)3-citrate. 2-Oxopimelate + Acetyl-CoA + H2O <=> (R)-(Homo)3-citrate + CoA (R08332, EC 2.3.3.-). Catalysed by methanogen homocitrate synthase: MSKOL_2008.
10) (R)-(Homo)3-citrate => cis-(Homo)3-aconitate. (R)-(Homo)3-citrate <=> cis-(Homo)3-aconitate + H2O (R10395, EC 4.2.1.114). Catalysed by methanogen homoaconitase large subunit: MSKOL_1122; methanogen homoaconitase small subunit: MSKOL_0668, MSKOL_2220.
11) cis-(Homo)3-aconitate => (-)-threo-Iso(homo)3-citrate. cis-(Homo)3-aconitate + H2O <=> (-)-threo-Iso(homo)3-citrate (R10396, EC 4.2.1.114). Catalysed by methanogen homoaconitase large subunit: MSKOL_1122; methanogen homoaconitase small subunit: MSKOL_0668, MSKOL_2220.
Alternative to steps 10-11: (R)-(Homo)3-citrate <=> (-)-threo-Iso(homo)3-citrate (R10394, EC 4.2.1.114). Catalysed by methanogen homoaconitase large subunit: MSKOL_1122; methanogen homoaconitase small subunit: MSKOL_0668, MSKOL_2220.
12) (-)-threo-Iso(homo)3-citrate => 2-Oxosuberate. (-)-threo-Iso(homo)3-citrate + NAD+ <=> 2-Oxosuberate + CO2 + NADH + H+ (R08215, EC 1.1.1.-). Catalysed by methanogen homoisocitrate dehydrogenase: MSKOL_0664.

F420 biosynthesis, archaea (module M00378, complete in this genome)
1) 5-Amino-6-(1-D-ribitylamino)uracil => 5-Amino-5-(4-hydroxybenzyl)-6-(D-ribitylimino)-5,6-dihydrouracil. 5-Amino-6-(1-D-ribitylamino)uracil + L-Tyrosine + S-Adenosyl-L-methionine <=> 5-Amino-5-(4-hydroxybenzyl)-6-(D-ribitylimino)-5,6-dihydrouracil + Iminoglycine + L-Methionine + 5'-Deoxyadenosine (R12161, EC 2.5.1.147). Catalysed by 5-amino-6-(D-ribitylamino)uracil---L-tyrosine 4-hydroxyphenyl transferase: MSKOL_1452, MSKOL_1453.
2) 5-Amino-5-(4-hydroxybenzyl)-6-(D-ribitylimino)-5,6-dihydrouracil => 7,8-Didemethyl-8-hydroxy-5-deazariboflavin. 5-Amino-5-(4-hydroxybenzyl)-6-(D-ribitylimino)-5,6-dihydrouracil + S-Adenosyl-L-methionine <=> 7,8-Didemethyl-8-hydroxy-5-deazariboflavin + Ammonia + L-Methionine + 5'-Deoxyadenosine (R12162, EC 4.3.1.32). Catalysed by 7,8-didemethyl-8-hydroxy-5-deazariboflavin synthase: MSKOL_1454.
3) New starting compound: (2S)-2-Phospholactate => (2S)-Lactyl-2-diphospho-5'-guanosine. (2S)-2-Phospholactate + GTP <=> (2S)-Lactyl-2-diphospho-5'-guanosine + Diphosphate (R09397, EC 2.7.7.68). Catalysed by 2-phospho-L-lactate/phosphoenolpyruvate guanylyltransferase: MSKOL_1451.
4) (2S)-Lactyl-2-diphospho-5'-guanosine + 7,8-Didemethyl-8-hydroxy-5-deazariboflavin => Coenzyme F420-0. 7,8-Didemethyl-8-hydroxy-5-deazariboflavin + (2S)-Lactyl-2-diphospho-5'-guanosine <=> Coenzyme F420-0 + GMP (R09398, EC 2.7.8.28). Catalysed by LPPG:FO 2-phospho-L-lactate transferase: MSKOL_2569.
5) Coenzyme F420-0 => Coenzyme F420-1. Coenzyme F420-0 + GTP + L-Glutamate <=> Coenzyme F420-1 + GDP + Orthophosphate (R09399, EC 6.3.2.31). Catalysed by coenzyme F420-0:L-glutamate ligase / coenzyme F420-1:gamma-L-glutamate ligase: MSKOL_3335.
6) Coenzyme F420-1 => Coenzyme F420. Coenzyme F420-1 + GTP + L-Glutamate <=> Coenzyme F420 + GDP + Orthophosphate (R09400, EC 6.3.2.34). Catalysed by coenzyme F420-0:L-glutamate ligase / coenzyme F420-1:gamma-L-glutamate ligase: MSKOL_3335.

Methanofuran biosynthesis (module M00935, complete in this genome)
1) D-Glyceraldehyde 3-phosphate => (5-Formylfuran-3-yl)methyl phosphate. (5-Formylfuran-3-yl)methyl phosphate + Orthophosphate + 2 H2O <=> 2 D-Glyceraldehyde 3-phosphate (R10935, EC 4.2.3.153). Catalysed by (5-formylfuran-3-yl)methyl phosphate synthase: MSKOL_0164.
2) (5-Formylfuran-3-yl)methyl phosphate => [5-(Aminomethyl)furan-3-yl]methyl phosphate. (5-Formylfuran-3-yl)methyl phosphate + L-Alanine <=> [5-(Aminomethyl)furan-3-yl]methyl phosphate + Pyruvate (R11038, EC 2.6.1.108). Catalysed by (5-formylfuran-3-yl)methyl phosphate transaminase: MSKOL_2708.
3) [5-(Aminomethyl)furan-3-yl]methyl phosphate => [5-(Aminomethyl)furan-3-yl]methyl diphosphate. [5-(Aminomethyl)furan-3-yl]methyl phosphate + ATP <=> [5-(Aminomethyl)furan-3-yl]methyl diphosphate + ADP (R11039, EC 2.7.4.31). Catalysed by 5-(aminomethyl)-3-furanmethanol phosphate kinase: MSKOL_1394.
4) New starting compound: L-Tyrosine => Tyramine. L-Tyrosine <=> Tyramine + CO2 (R00736, EC 4.1.1.25). Catalysed by tyrosine decarboxylase / aspartate 1-decarboxylase: MSKOL_3476.
5) Tyramine => gamma-Glutamyltyramine. ATP + Tyramine + L-Glutamate <=> ADP + Orthophosphate + gamma-Glutamyltyramine (R10902, EC 6.3.4.24). Catalysed by tyramine---L-glutamate ligase: MSKOL_1391.
6) [5-(Aminomethyl)furan-3-yl]methyl diphosphate + gamma-Glutamyltyramine => (4-{4-[2-(gamma-L-Glutamylamino)ethyl]phenoxymethyl}furan-2-yl)methanamine. [5-(Aminomethyl)furan-3-yl]methyl diphosphate + gamma-Glutamyltyramine <=> (4-{4-[2-(gamma-L-Glutamylamino)ethyl]phenoxymethyl}furan-2-yl)methanamine + Diphosphate (R11040, EC 2.5.1.131). Catalysed by (4-(4-[2-(gamma-L-glutamylamino)ethyl]phenoxymethyl)furan-2-yl)methanamine synthase: MSKOL_1392.

Serine biosynthesis, glycerate-3P => serine (module M00020, complete in this genome)
1) 3-Phospho-D-glycerate => 3-Phosphonooxypyruvate. 3-Phospho-D-glycerate + NAD+ <=> 3-Phosphonooxypyruvate + NADH + H+ (R01513, EC 1.1.1.95). Catalysed by D-3-phosphoglycerate dehydrogenase / 2-oxoglutarate reductase: MSKOL_0518.
2) 3-Phosphonooxypyruvate => O-Phospho-L-serine. O-Phospho-L-serine + 2-Oxoglutarate <=> 3-Phosphonooxypyruvate + L-Glutamate (R04173, EC 2.6.1.52). Catalysed by phosphoserine aminotransferase: MSKOL_3273.
3) O-Phospho-L-serine => L-Serine. O-Phospho-L-serine + H2O <=> L-Serine + Orthophosphate (R00582, EC 3.1.3.3). Catalysed by phosphoserine phosphatase: MSKOL_0172.

Acetyl-CoA pathway, CO2 => acetyl-CoA (module M00422, complete in this genome)
1) CO2 <=> CO. CO + H2O + 2 Oxidized ferredoxin <=> CO2 + 2 Reduced ferredoxin + 2 H+ (R07157, EC 1.2.7.4). Catalysed by anaerobic carbon-monoxide dehydrogenase, CODH/ACS complex subunit alpha: MSKOL_0967, MSKOL_3020; anaerobic carbon-monoxide dehydrogenase, CODH/ACS complex subunit epsilon: MSKOL_0966, MSKOL_3021; anaerobic carbon-monoxide dehydrogenase iron sulfur subunit: MSKOL_2295; anaerobic carbon-monoxide dehydrogenase catalytic subunit: MSKOL_2294, MSKOL_2507.
2) CO => Acetyl-CoA. Reaction R09096 (MSKOL_0965, MSKOL_3022, MSKOL_0963, MSKOL_3024, MSKOL_0962, MSKOL_3025), as in step 3 of module M00357. Alternatively: Acetyl-CoA + Tetrahydrosarcinapterin <=> CoA + 5-Methyl-H4SPT + CO (R10219). Catalysed by acetyl-CoA decarbonylase/synthase, CODH/ACS complex subunit beta: MSKOL_0965, MSKOL_3022; acetyl-CoA decarbonylase/synthase, CODH/ACS complex subunit delta: MSKOL_0963, MSKOL_3024; acetyl-CoA decarbonylase/synthase, CODH/ACS complex subunit gamma: MSKOL_0962, MSKOL_3025.

Further reactions
Glycine => L-Serine. 5,10-Methylenetetrahydrofolate + Glycine + H2O <=> Tetrahydrofolate + L-Serine (R00945, EC 2.1.2.1). Catalysed by glycine hydroxymethyltransferase: MSKOL_1009.
2-Phospho-D-glycerate <=> Phosphoenolpyruvate. 2-Phospho-D-glycerate <=> Phosphoenolpyruvate + H2O (R00658, EC 4.2.1.11). Catalysed by enolase 1/2/3: MSKOL_1402.
Phosphoenolpyruvate => Oxaloacetate. Orthophosphate + Oxaloacetate <=> H2O + Phosphoenolpyruvate + CO2 (R00345, EC 4.1.1.31). Catalysed by phosphoenolpyruvate carboxylase: MSKOL_1384.
Oxaloacetate => (S)-Malate. (S)-Malate + NAD+ <=> Oxaloacetate + NADH + H+ (R00342, EC 1.1.1.37). Catalysed by malate dehydrogenase: MSKOL_0418.
(2R)-3-Sulfolactate => 3-Sulfopyruvate. (2R)-3-Sulfolactate + NAD+ <=> 3-Sulfopyruvate + NADH + H+ (R07136, EC 1.1.1.37). Catalysed by malate dehydrogenase: MSKOL_0418.
3-Sulfopyruvate => Sulfoacetaldehyde. 3-Sulfopyruvate <=> Sulfoacetaldehyde + CO2 (R05774, EC 4.1.1.79). Catalysed by sulfopyruvate decarboxylase: MSKOL_2313.
Sulfoacetaldehyde => Coenzyme M. [Protein]-S-sulfanyl-L-cysteine + Sulfoacetaldehyde + 4 Reduced ferredoxin + 4 H+ <=> [Protein]-L-cysteine + Coenzyme M + 4 Oxidized ferredoxin (R09153, EC 2.8.1.17). Catalysed by sulfoacetaldehyde sulfurtransferase: MSKOL_2314.
Glycerone phosphate <=> D-Fructose 1,6-bisphosphate. D-Fructose 1,6-bisphosphate <=> Glycerone phosphate + D-Glyceraldehyde 3-phosphate (R01068, EC 4.1.2.13). Catalysed by fructose-bisphosphate aldolase / 6-deoxy-5-ketofructose 1-phosphate synthase: MSKOL_0932; fructose-bisphosphate aldolase / 2-amino-3,7-dideoxy-D-threo-hept-6-ulosonate synthase: MSKOL_0292, MSKOL_3399.
D-Fructose 1,6-bisphosphate => D-Fructose 6-phosphate. D-Fructose 1,6-bisphosphate + H2O <=> D-Fructose 6-phosphate + Orthophosphate (R00762, EC 3.1.3.11). Catalysed by fructose-1,6-bisphosphatase II: MSKOL_2612.
D-Ribulose 5-phosphate + Formaldehyde <=> D-arabino-Hex-3-ulose 6-phosphate (R05338, EC 4.1.2.43). Catalysed by bifunctional enzyme Fae/Hps: MSKOL_0070; 3-hexulose-6-phosphate synthase / 6-phospho-3-hexuloisomerase: MSKOL_0099.
D-arabino-Hex-3-ulose 6-phosphate <=> D-Fructose 6-phosphate (R05339, EC 5.3.1.27). Catalysed by 6-phospho-3-hexuloisomerase: MSKOL_1847; 3-hexulose-6-phosphate synthase / 6-phospho-3-hexuloisomerase: MSKOL_0099.
Methanol => 2-(Methylthio)ethanesulfonate. Methanol + Coenzyme M <=> 2-(Methylthio)ethanesulfonate + H2O (R09098, EC 2.1.1.246, 2.1.1.90). Catalysed by methanol---5-hydroxybenzimidazolylcobamide Co-methyltransferase: MSKOL_0204, MSKOL_0326, MSKOL_1308; [methyl-Co(III) methanol/glycine betaine-specific corrinoid protein]:coenzyme M methyltransferase: MSKOL_0211, MSKOL_0358, MSKOL_1307; methanol corrinoid protein: MSKOL_0205, MSKOL_0325, MSKOL_1309.
L-Serine => 5,10-Methylenetetrahydromethanopterin. L-Serine + 5,6,7,8-Tetrahydromethanopterin <=> 5,10-Methylenetetrahydromethanopterin + Glycine + H2O (R09099, EC 2.1.2.1). Catalysed by glycine hydroxymethyltransferase: MSKOL_1009.
2-Phospho-D-glycerate <=> 3-Phospho-D-glycerate (R01518, EC 5.4.2.11, 5.4.2.12). Catalysed by 2,3-bisphosphoglycerate-dependent phosphoglycerate mutase: MSKOL_1745; 2,3-bisphosphoglycerate-independent phosphoglycerate mutase: MSKOL_3249; 2,3-bisphosphoglycerate-independent phosphoglycerate mutase: MSKOL_3339.
Phosphoenolpyruvate => Enolpyruvoyl-2-diphospho-5'-guanosine. Phosphoenolpyruvate + GTP <=> Enolpyruvoyl-2-diphospho-5'-guanosine + Diphosphate (R12646, EC 2.7.7.105). Catalysed by 2-phospho-L-lactate/phosphoenolpyruvate guanylyltransferase: MSKOL_1451.
Enolpyruvoyl-2-diphospho-5'-guanosine + 7,8-Didemethyl-8-hydroxy-5-deazariboflavin => Dehydro coenzyme F420-0. Enolpyruvoyl-2-diphospho-5'-guanosine + 7,8-Didemethyl-8-hydroxy-5-deazariboflavin <=> GMP + Dehydro coenzyme F420-0 (R12648, EC 2.7.8.28). Catalysed by LPPG:FO 2-phospho-L-lactate transferase: MSKOL_2569.
Formylmethanofuran => Formate. Formylmethanofuran + H2O <=> Formate + Methanofuran (R08060, EC 1.2.7.12). Catalysed by formylmethanofuran dehydrogenase subunit A: MSKOL_0437, MSKOL_2691, MSKOL_3268; formylmethanofuran dehydrogenase subunit B: MSKOL_0436, MSKOL_1945, MSKOL_2694, MSKOL_2715, MSKOL_3271; formylmethanofuran dehydrogenase subunit C: MSKOL_0438, MSKOL_2692, MSKOL_3269; formylmethanofuran dehydrogenase subunit D: MSKOL_0435, MSKOL_1946, MSKOL_2693, MSKOL_3270; 4Fe-4S ferredoxin: MSKOL_1718, MSKOL_2690, MSKOL_3267; 4Fe-4S ferredoxin: MSKOL_1944; formylmethanofuran dehydrogenase subunit E: MSKOL_2689, MSKOL_3051, MSKOL_3266.
Links Coenzyme M + 5-Methyl-H4SPT and 2-(Methylthio)ethanesulfonate + Tetrahydrosarcinapterin. 5-Methyl-H4SPT + Coenzyme M + 2 Sodium cation(side 1) <=> Tetrahydrosarcinapterin + 2-(Methylthio)ethanesulfonate + 2 Sodium cation(side 2) (R12291, EC 7.2.1.4). Catalysed by tetrahydromethanopterin S-methyltransferase subunit A: MSKOL_0272, MSKOL_0388, MSKOL_0709; tetrahydromethanopterin S-methyltransferase subunit B: MSKOL_0271; tetrahydromethanopterin S-methyltransferase subunit C: MSKOL_0270; tetrahydromethanopterin S-methyltransferase subunit D: MSKOL_0269; tetrahydromethanopterin S-methyltransferase subunit E: MSKOL_0268; tetrahydromethanopterin S-methyltransferase subunit F: MSKOL_0273; tetrahydromethanopterin S-methyltransferase subunit G: MSKOL_0274; tetrahydromethanopterin S-methyltransferase subunit H: MSKOL_0275, MSKOL_0710.
Acetyl-CoA => Pyruvate. 2 Reduced ferredoxin + Acetyl-CoA + CO2 + 2 H+ <=> 2 Oxidized ferredoxin + Pyruvate + CoA (R01196, EC 1.2.7.1). Catalysed by pyruvate ferredoxin oxidoreductase alpha subunit: MSKOL_0078; pyruvate ferredoxin oxidoreductase beta subunit: MSKOL_0079, MSKOL_2094; pyruvate ferredoxin oxidoreductase gamma subunit: MSKOL_0076.
Pyruvate => Phosphoenolpyruvate. ATP + Pyruvate + H2O <=> AMP + Phosphoenolpyruvate + Orthophosphate (R00199, EC 2.7.9.2). Catalysed by pyruvate, water dikinase: MSKOL_2376.
Coenzyme F420 => Reduced coenzyme F420. Coenzyme F420 + Hydrogen <=> Reduced coenzyme F420 (R03025, EC 1.12.98.1). Catalysed by coenzyme F420 hydrogenase subunit alpha: MSKOL_1798, MSKOL_3073; coenzyme F420 hydrogenase subunit beta: MSKOL_1795, MSKOL_3070, MSKOL_3194, MSKOL_3359; coenzyme F420 hydrogenase subunit delta: MSKOL_3072; coenzyme F420 hydrogenase subunit gamma: MSKOL_1796, MSKOL_3071.
5,6,7,8-Tetrahydromethanopterin + Formaldehyde => 5,10-Methylenetetrahydromethanopterin. 5,6,7,8-Tetrahydromethanopterin + Formaldehyde <=> 5,10-Methylenetetrahydromethanopterin + H2O (R08058, EC 4.2.1.147). Catalysed by 5,6,7,8-tetrahydromethanopterin hydro-lyase: MSKOL_2653; bifunctional enzyme Fae/Hps: MSKOL_0070.
D-Fructose 6-phosphate => D-Fructose 1,6-bisphosphate. ADP + D-Fructose 6-phosphate <=> AMP + D-Fructose 1,6-bisphosphate (R05805, EC 2.7.1.146). Catalysed by ADP-dependent phosphofructokinase/glucokinase: MSKOL_2555, MSKOL_2556.

Other genes on the map
MSKOL_3212: putative ABC transporter ATP-binding protein [K00400]
MSKOL_3242: Methyl coenzyme M reductase system component A2 [K00400]
MSKOL_3376: Methyl coenzyme M reductase operon protein C [K03421]
MSKOL_3377: Methyl coenzyme M reductase operon protein D [K03422]

Compounds on the reference map, across all species
CO2; Pyruvate; Acetyl-CoA; Acetate; Oxaloacetate; Glycine; Glyoxylate; Formate; L-Serine; Formaldehyde; Phosphoenolpyruvate; L-Tyrosine; D-Fructose 6-phosphate; Tetrahydrofolate; Glycerone phosphate; D-Glyceraldehyde 3-phosphate; Methanol; 5,10-Methylenetetrahydrofolate; (S)-Malate; Hydroxypyruvate; Glycerone; 3-Phospho-D-glycerate; D-Ribulose 5-phosphate; Methylamine; Acetyl phosphate; D-Xylulose 5-phosphate; CO; D-Glycerate; 2-Oxoadipate; D-Fructose 1,6-bisphosphate; Tyramine; Dimethylamine; Trimethylamine; Sulfoacetaldehyde; 2-Phospho-D-glycerate; Methanofuran; Coenzyme F420; Formylmethanofuran; O-Phospho-L-serine; S-Formylglutathione; N-Methyl-L-glutamate; Reduced coenzyme F420; Trimethylamine N-oxide; 5,6,7,8-Tetrahydromethanopterin; 5-Formyl-5,6,7,8-tetrahydromethanopterin; Methane; 3-Phosphonooxypyruvate; Coenzyme M; 2-(Methylthio)ethanesulfonate; 5,10-Methenyltetrahydromethanopterin; L-Malyl-CoA; 5,10-Methylenetetrahydromethanopterin; 5-Methyl-5,6,7,8-tetrahydromethanopterin; Coenzyme B; 5-Amino-6-(1-D-ribitylamino)uracil; Coenzyme M 7-mercaptoheptanoylthreonine-phosphate heterodisulfide; 3-Sulfopyruvate; D-arabino-Hex-3-ulose 6-phosphate; (2R)-O-Phospho-3-sulfolactate; (2R)-3-Sulfolactate; S-(Hydroxymethyl)glutathione; (R)-(Homo)2-citrate; 2-Oxopimelate; 2-Oxosuberate; 7-Oxoheptanoic acid; 7-Mercaptoheptanoic acid; 7-Mercaptoheptanoylthreonine; (-)-threo-Iso(homo)2-citrate; (R)-(Homo)3-citrate; (-)-threo-Iso(homo)3-citrate; 5-Methyl-H4SPT; Tetrahydrosarcinapterin; Coenzyme F420-3; Coenzyme F420-1; Coenzyme F420-0; 7,8-Didemethyl-8-hydroxy-5-deazariboflavin; (2S)-Lactyl-2-diphospho-5'-guanosine; (2S)-2-Phospholactate; cis-(Homo)2-aconitate; cis-(Homo)3-aconitate; gamma-Glutamyltyramine; (5-Formylfuran-3-yl)methyl phosphate; [5-(Aminomethyl)furan-3-yl]methyl phosphate; [5-(Aminomethyl)furan-3-yl]methyl diphosphate; (4-{4-[2-(gamma-L-Glutamylamino)ethyl]phenoxymethyl}furan-2-yl)methanamine; 5-Amino-5-(4-hydroxybenzyl)-6-(D-ribitylimino)-5,6-dihydrouracil; Dehydro coenzyme F420-0; Enolpyruvoyl-2-diphospho-5'-guanosine

Modules complete in this genome
Serine biosynthesis, glycerate-3P => serine (M00020)
Methanogenesis, methanol => methane (M00356)
Methanogenesis, acetate => methane (M00357)
F420 biosynthesis, archaea (M00378)
Acetyl-CoA pathway, CO2 => acetyl-CoA (M00422)
Methanogenesis, methylamine/dimethylamine/trimethylamine => methane (M00563)
2-Oxocarboxylic acid chain extension, 2-oxoglutarate => 2-oxoadipate => 2-oxopimelate => 2-oxosuberate (M00608)
Methanogenesis, CO2 => methane (M00567)
Methanofuran biosynthesis (M00935)

Related pathways
Glycolysis / Gluconeogenesis; Pentose phosphate pathway; Glycine, serine and threonine metabolism; Lysine biosynthesis; Glyoxylate and dicarboxylate metabolism; Other carbon fixation pathways; Riboflavin metabolism; Folate biosynthesis; Nitrogen metabolism; Sulfur metabolism
